Cardiolipin Biosynthesis CL(16:0/18:3(9Z,12Z,15Z)/20:3(8Z,11Z,14Z)/20:4(5Z,8Z,11Z,14Z)) (SMP0083853, PW084871)

Organism: Caenorhabditis elegans
Category: Metabolite Pathway / Metabolic

Summary
Cardiolipin (CL) is an important component of the inner mitochondrial membrane where it constitutes about 20% of the total lipid composition. It is essential for the optimal function of numerous enzymes that are involved in mitochondrial energy metabolism (Wikipedia). Cardiolipin biosynthesis occurs mainly in the mitochondria, but there also exists an alternative synthesis route for CDP-diacylglycerol that takes place in the endoplasmic reticulum. This second route may supplement this pathway. All membrane-localized enzymes are coloured dark green in the image. First, dihydroxyacetone phosphate (or glycerone phosphate) from glycolysis is used by the cytosolic enzyme glycerol-3-phosphate dehydrogenase [NAD(+)] to synthesize sn-glycerol 3-phosphate. Second, the mitochondrial outer membrane enzyme glycerol-3-phosphate acyltransferase esterifies an acyl-group to the sn-1 position of sn-glycerol 3-phosphate to form 1-acyl-sn-glycerol 3-phosphate (lysophosphatidic acid or LPA). Third, the enzyme 1-acyl-sn-glycerol-3-phosphate acyltransferase converts LPA into phosphatidic acid (PA or 1,2-diacyl-sn-glycerol 3-phosphate) by esterifying an acyl-group to the sn-2 position of the glycerol backbone. PA is then transferred to the inner mitochondrial membrane to continue cardiolipin synthesis. Fourth, magnesium-dependent phosphatidate cytidylyltransferase catalyzes the conversion of PA into CDP-diacylglycerol. Fifth, CDP-diacylglycerol--glycerol-3-phosphate 3-phosphatidyltransferase synthesizes phosphatidylglycerophosphate (PGP). Sixth, phosphatidylglycerophosphatase and protein-tyrosine phosphatase dephosphorylates PGP to form phosphatidylglycerol (PG). Last, cardiolipin synthase catalyzes the synthesis of cardiolipin by transferring a phosphatidyl group from a second CDP-diacylglycerol to PG.

Steps
1. NADH + Dihydroxyacetone phosphate + Hydrogen Ion => NAD + Glycerol 3-phosphate; enzyme: Glycerol-3-phosphate dehydrogenase [NAD(+)], cytoplasmic (gpdh-2)
2. Palmityl-CoA + Glycerol 3-phosphate => Coenzyme A + LPA(16:0/0:0); enzyme: Probable glycerol-3-phosphate acyltransferase, mitochondrial (acl-6)
3. alpha-Linolenoyl-CoA + LPA(16:0/0:0) => Coenzyme A + PA(16:0/18:3(9Z,12Z,15Z)); enzyme: Putative 1-acyl-sn-glycerol-3-phosphate acyltransferase acl-1 (acl-1)
4. Transport: PA(16:0/18:3(9Z,12Z,15Z)) [Mitochondrial Outer Membrane] => PA(16:0/18:3(9Z,12Z,15Z)) [Mitochondrial Inner Membrane]
5. PA(16:0/18:3(9Z,12Z,15Z)) + Cytidine triphosphate => CDP-DG(16:0/18:3(9Z,12Z,15Z)) + Pyrophosphate; enzyme: Phosphatidate cytidylyltransferase (cdgs-1); EC 2.7.7.41
6. CDP-DG(16:0/18:3(9Z,12Z,15Z)) + Glycerol 3-phosphate => Cytidine monophosphate + PGP(16:0/18:3(9Z,12Z,15Z)); enzyme: CDP-diacylglycerol--glycerol-3-phosphate 3-phosphatidyltransferase (pgs-1); EC 2.7.8.5
7. Water + PGP(16:0/18:3(9Z,12Z,15Z)) => PG(16:0/18:3(9Z,12Z,15Z)) + Phosphate; enzyme: Uncharacterized protein (F13D11.3)
8. CDP-DG(20:3(8Z,11Z,14Z)/20:4(5Z,8Z,11Z,14Z)) + PG(16:0/18:3(9Z,12Z,15Z)) => Cytidine monophosphate + CL(16:0/18:3(9Z,12Z,15Z)/20:3(8Z,11Z,14Z)/20:4(5Z,8Z,11Z,14Z)); enzyme: Probable cardiolipin synthase (CMP-forming) (crls-1)

Linked pathways
Glycolysis via Dihydroxyacetone phosphate

Proteins
Probable glycerol-3-phosphate dehydrogenase 2 (gpdh-2, P34517); Probable cardiolipin synthase (CMP-forming) (crls-1, O01916); Uncharacterized protein (F13D11.3, Q19388); CDP-diacylglycerol--glycerol-3-phosphate 3-phosphatidyltransferase (pgs-1, Q9BL79); Phosphatidate cytidylyltransferase (cdgs-1, P53439); Putative 1-acyl-sn-glycerol-3-phosphate acyltransferase acl-1 (acl-1, Q93841); Probable glycerol-3-phosphate acyltransferase, mitochondrial (acl-6, Q22949)

Metabolites
CDP-DG(16:0/18:3(9Z,12Z,15Z)); CDP-DG(20:3(8Z,11Z,14Z)/20:4(5Z,8Z,11Z,14Z)); CL(16:0/18:3(9Z,12Z,15Z)/20:3(8Z,11Z,14Z)/20:4(5Z,8Z,11Z,14Z)); Coenzyme A; Cytidine monophosphate; Cytidine triphosphate; Dihydroxyacetone phosphate; Glycerol 3-phosphate; Hydrogen Ion; LPA(16:0/0:0); NAD; NADH; PA(16:0/18:3(9Z,12Z,15Z)); PG(16:0/18:3(9Z,12Z,15Z)); PGP(16:0/18:3(9Z,12Z,15Z)); Palmityl-CoA; Phosphate; Pyrophosphate; Water; alpha-Linolenoyl-CoA

References
PMID 22409430, PMID 28978773, PMID 26121959, PMID 7906398, PMID 9851916, PMID 24449268